Exchange and demand reactions in an organism or community that the file does not name
Subsystem of Blochmannia floridanus SEED model (ModelSEED/ProjectNotebooks), a genome-scale metabolic model of an organism or community that the file does not name. It holds 38 reactions.

Boundary reactions, extracellular, both ways: Mg; D-Mannose; Urea; Uridine; Deoxyinosine; H+; H2S2O3; Zn2+; CoA; Co2+; Deoxyadenosine; Thymidine; Deoxycytidine; Ca2+; Nicotinamide ribonucleotide; O2; H2O; Cu2+; Deoxyuridine; L-Arginine; CO2; Sulfate; K+; Cytidine; L-Glutamate; Glycerol-3-phosphate; Spermidine; L-Aspartate; Cl-; Adenosine; Phosphate; Deoxyguanosine; fe3; Fe2+; Folate; Inosine; Mn2+.

Boundary reactions, cytosol, both ways: Biomass.